Bacterial secretion system - Streptomyces sp. RPA4-5
KEGG pathway srpa03070
Organism: Streptomyces sp. RPA4-5 (Prokaryotes > Bacteria > Actinomycetota > Streptomyces)
Derived from the reference map by orthology, which does not show that the pathway is active here.
Only part of this genome's gene assignments is listed here.
Class: Environmental Information Processing > Membrane transport

[Genes]
- secA (HEP86_16270): preprotein translocase subunit SecA [K03070; EC 7.4.2.8]
- secE (HEP86_18320): preprotein translocase subunit SecE [K03073]
- secF (HEP86_08405): preprotein translocase subunit SecF [K03074]
- secG (HEP86_10900): preprotein translocase subunit SecG [K03075]
- secY (HEP86_18145): preprotein translocase subunit SecY [K03076]
- secY (HEP86_19800): preprotein translocase subunit SecY [K03076]
- ffh (HEP86_28875): signal recognition particle subunit SRP54 [K03106; EC 3.6.5.4]
- ftsY (HEP86_28845): fused signal recognition particle receptor [K03110]
- tatA (HEP86_09140): sec-independent protein translocase protein TatA [K03116]
- tatA (HEP86_23025): sec-independent protein translocase protein TatA [K03116]
- tatC (HEP86_09135): sec-independent protein translocase protein TatC [K03118]
- yajC (HEP86_08415): preprotein translocase subunit YajC [K03210]
